2702.95 (emmamglass/Gardnerella_Pangenome): Glycine, serine and threonine metabolism
Organism: Gardnerella vaginalis
18 reactions and 18 genes.
The model file names no subsystems; reactions are grouped by the subsystem or pathway that their identifiers have in BiGG, VMH, KEGG or MetaCyc, so a group may be only a fragment of its pathway.
Identifiers like bde:BDP_0522 are KEGG genes, often of other species, which seem to stand in for this genome's matching genes.

1. 3Php Transaminase (rxn20630_c), EC 2.6.1.52
   2-Oxoglutarate + phosphoserine ⇌ 3-Phosphonooxypyruvate + L-Glutamate  (cytosol)
   Genes: bde:BDP_0522

2. Phosphoglycerate Dehydrogenase (rxn31801_c), EC 1.1.1.95
   NAD + 3-Phosphoglycerate ⇌ NADH + H+ + 3-Phosphonooxypyruvate  (cytosol)
   Genes: bbre:B12L_1214

3. L-O-Phosphoserine phosphohydrolase (rxn30983_c), EC 3.1.3.3
   H2O + phosphoserine → L-Serine + Phosphate  (cytosol)
   Genes: caer:CSV91_09310

4. Tryptophan Synthase (rxn33994_c), EC 4.2.1.20
   L-Serine + Indoleglycerol phosphate ⇌ H2O + L-Tryptophan + Glyceraldehyde3-phosphate  (cytosol)
   Genes: soi:I872_07460 or rgn:RGna_10060

5. L-Serine Ammonia-Lyase (rxn32961_c), EC 4.2.1.13, 4.3.1.17, 4.3.1.19
   L-Serine → NH3 + Pyruvate  (cytosol)
   Genes: bast:BAST_0124

6. 5,10-Methylenetetrahydrofolate:glycine hydroxymethyltransferase (rxn38130_c), EC 2.1.2.1
   L-Serine + Tetrahydrofolate ⇌ H2O + Glycine + 5-10-Methylenetetrahydrofolate  (cytosol)
   Genes: actt:DDD63_04455

7. Rxn0-5234.M.Chlamyexp.L-Allo-Threonine (rxn38981_c), EC 4.1.2.48, 4.1.2.49, 4.1.2.5
   L-Allothreonine ⇌ Acetaldehyde + Glycine  (cytosol)
   Genes: lsz:JCM16776_0238

8. Threonine Aldolase (rxn35214_c), EC 4.1.2.5
   L-Threonine ⇌ Glycine + Acetaldehyde  (cytosol)
   Genes: lsz:JCM16776_0238

9. D-Glycerate Dehydrogenase (rxn27943_c), EC 1.1.1.26, 1.1.1.29, 1.1.1.81
   Glycerate + NAD ⇌ Hydroxypyruvate + NADH + H+  (cytosol)
   Genes: thb:N186_09635

10. ATP:L-homoserine O-phosphotransferase (rxn38153_c), EC 2.7.1.39
   L-Homoserine + ATP → O-Phospho-L-homoserine + ADP + H+  (cytosol)
   Genes: bad:BAD_1415

11. O-Phospho-L-homoserine phospho-lyase (adding water) (rxn31088_c), EC 4.2.3.1, 4.2.99.2
   H2O + O-Phospho-L-homoserine → Phosphate + L-Threonine  (cytosol)
   Genes: btp:D805_1740

12. L-serine dehydratase (rxn30143_c), EC 4.3.1.19
   L-Threonine → NH3 + 2-Oxobutyrate  (cytosol)
   Genes: bast:BAST_0124

13. Creatine amidinohydrolase (rxn01142_c), EC 3.5.3.3
   Creatine + H2O → Urea + Sarcosine  (cytosol)
   Genes: mamo:A6B35_32655

14. Aspartate Kinase (rxn27724_c), EC 2.7.2.4
   ATP + L-Aspartate ⇌ ADP + 4-Phospho-L-aspartate  (cytosol)
   Genes: bbrj:B7017_0163 or blo:BL0493

15. Aspartate-Semialdehyde Dehydrogenase (rxn33374_c), EC 1.2.1.11
   4-Phospho-L-aspartate + NADPH + H+ ⇌ L-Aspartate4-semialdehyde + NADP + Phosphate  (cytosol)
   Genes: bcho:BcFMB_03410 or kci:CKCE_0405

16. Homoserine Dehydrogenase (rxn27933_c), EC 1.1.1.3
   NAD + L-Homoserine ⇌ NADH + H+ + L-Aspartate4-semialdehyde  (cytosol)
   Genes: bii:BINDI_1177

17. Homoserine Dehydrogenase (rxn27932_c), EC 1.1.1.3
   NADP + L-Homoserine ⇌ NADPH + H+ + L-Aspartate4-semialdehyde  (cytosol)
   Genes: bii:BINDI_1177

18. dihydrolipoylprotein:NAD+ oxidoreductase (rxn30386_c), EC 1.8.1.4
   Dihydrolipolprotein + NAD ⇌ Lipoylprotein + NADH + H+  (cytosol)
   Genes: sij:SCIP_0493